One subsystem of AGORA2 Escherichia coli O104 H4 str Ec12 0465, a genome-scale metabolic model of Escherichia coli O104 H4 str Ec12 0465, version 2.01: 33 reactions and 53 genes.

- Glycitol + Nicotinamide adenine dinucleotide phosphate <-> Aldose + proton + Nicotinamide adenine dinucleotide phosphate - reduced in the cytosol. Alditol:NADP+ 1-oxidoreductase, encoded by WP_001058807.1.
- Glycitol + Nicotinamide adenine dinucleotide <-> Aldose + proton + Nicotinamide adenine dinucleotide - reduced in the cytosol. Alditol:NAD+ 1-oxidoreductase, encoded by WP_001058807.1.
- Nicotinamide adenine dinucleotide phosphate + D-glucitol <-> D-glucose + proton + Nicotinamide adenine dinucleotide phosphate - reduced in the cytosol. alpha-D-Glucose:NADP+ 1-oxidoreductase, encoded by WP_001058807.1.
- D-glucose <-> D-Fructose in the cytosol. xylose isomerase (EC 5.3.1.5), encoded by (WP_001149592.1 or AK820_RS22705) or (WP_000789986.1 or AK820_RS25510). MetaNetX MNXR93649.
- beta-D-Fructose 2-phosphate + Water <-> D-Fructose + proton + hydrogenphosphate in the cytosol. D-Fructose 2-phosphate phosphatase, encoded by WP_001299673.1.
- ATP + D-Fructose -> ADP + D-Fructose 6-phosphate + proton in the cytosol. Hexokinase (D-Fructose:ATP) (EC 2.7.1.1, 2.7.1.4), no gene assigned. KEGG R00867; MetaNetX MNXR100614.
- ADP + D-Fructose 6-phosphate <-> AMP + D-Fructose 1,6-bisphosphate + proton in the cytosol. ADP:D-fructose-6-phosphate 1-phosphotransferase, encoded by AK820_RS24040 or AK820_RS01030 or WP_000350265.1 or WP_000160872.1 or WP_001300603.1.
- D-Mannitol 1-phosphate + Nicotinamide adenine dinucleotide <-> D-Fructose 6-phosphate + proton + Nicotinamide adenine dinucleotide - reduced in the cytosol. mannitol-1-phosphate 5-dehydrogenase (EC 1.1.1.17), encoded by (AK820_RS22900 or WP_000645424.1 or WP_071589002.1 or WP_071525581.1 or WP_071524575.1) or (WP_071525581.1 or WP_000645424.1 or WP_071589002.1 or AK820_RS22900 or WP_071524575.1). MetaNetX MNXR83262.
- D-Mannose 6-phosphate <-> D-Fructose 6-phosphate in the cytosol. Mannose-6-Phosphate Isomerase (EC 5.3.1.8), encoded by WP_001170701.1 or AK820_RS11410 or AK820_RS14470. KEGG R01819; MetaNetX MNXR101382.
- Nicotinamide adenine dinucleotide + D-Sorbitol 6-phosphate <-> D-Fructose 6-phosphate + proton + Nicotinamide adenine dinucleotide - reduced in the cytosol. sorbitol-6-phosphate dehydrogenase (EC 1.1.1.140), encoded by AK820_RS17565 or AK820_RS17565. MetaNetX MNXR84172.
- ATP + D-Fructose -> ADP + D-Fructose 1-phosphate + proton in the cytosol. Ketohexokinase (EC 2.7.1.3), encoded by AK820_RS25255. Rhea 18148; KEGG R00866; MetaNetX MNXR100936.
- D-Fructose 1-phosphate <-> Dihydroxyacetone phosphate + D-Glyceraldehyde in the cytosol. D-Fructose 1-Phosphate D-Glyceraldehyde-3-Phosphate-Lyase (EC 4.1.2.13), encoded by AK820_RS18795. Rhea 30854; KEGG R02568; MetaNetX MNXR99460.
- L-Fuculose 1-phosphate <-> Dihydroxyacetone phosphate + (S)-lactaldehyde in the cytosol. L-fuculose 1-phosphate aldolase (EC 4.1.2.17), encoded by AK820_RS18100 or AK820_RS20320. MetaNetX MNXR82812.
- L-Rhamnulose 1-phosphate <-> Dihydroxyacetone phosphate + (S)-lactaldehyde in the cytosol. Rhamnulose-1-phosphate aldolase (EC 4.1.2.19), encoded by AK820_RS24835 or WP_001179764.1. MetaNetX MNXR84117.
- ATP + D-Glyceraldehyde -> ADP + Glyceraldehyde 3-phosphate + proton in the cytosol. Triokinase (EC 2.7.1.28), encoded by WP_001299416.1 or AK820_RS04315 or WP_000706355.1. KEGG R01059; MetaNetX MNXR104940.
- 2-(alpha-D-Mannosyl)-3-phosphoglycerate + Water <-> proton + 2(alpha-D-Mannosyl)-D-glycerate + hydrogenphosphate in the cytosol. alpha-D-mannosyl-3-phosphoglycerate phosphohydrolase, encoded by WP_000213425.1.
- ATP + Erythritol <-> ADP + D-Erythritol 4-phosphate in the cytosol. ATP:erythritol 4-phosphotransferase, encoded by AK820_RS24960 or WP_000136788.1.
- beta-D-fructofuranose 2,6-bisphosphate(4-) + Water -> D-Fructose 6-phosphate + hydrogenphosphate in the cytosol. Fructose-2, 6-Bisphosphate 2-Phosphatase (EC 3.1.3.46), encoded by AK820_RS04155. KEGG R02731; MetaNetX MNXR99466.
- L-fucose <-> L-fuculose in the cytosol. L-fucose isomerase (EC 5.3.1.25), encoded by AK820_RS18110 or WP_000724173.1. MetaNetX MNXR2192.
- ATP + L-fuculose -> ADP + L-Fuculose 1-phosphate + proton in the cytosol. L-fuculokinase (EC 2.7.1.51), encoded by AK820_RS18115 or WP_000808376.1. MetaNetX MNXR2193.
- ATP + L-fucose -> ADP + L-Fucose 1-phosphate + proton in the cytosol. Fucokinase (EC 2.7.1.52), encoded by AK820_RS15085 or WP_000091263.1. MetaNetX MNXR99595.
- ATP + D-Mannose -> ADP + proton + D-Mannose 6-phosphate in the cytosol. Hexokinase (D-Mannose:ATP) (EC 2.7.1.1, 2.7.1.7), no gene assigned. Rhea 11031; KEGG R01326; MetaNetX MNXR95795.
- D-Mannose 1-phosphate <-> D-Mannose 6-phosphate in the cytosol. Phosphomannomutase (EC 5.4.2.8), encoded by AK820_RS14465. Rhea 11143; KEGG R01818; MetaNetX MNXR101729.
- GDP + proton + D-Mannose 1-phosphate -> GDP-alpha-D-mannose(2-) + hydrogenphosphate in the cytosol. Mannose-1-Phosphate Guanylyltransferase (GDP) (EC 2.7.7.22), encoded by AK820_RS14470 or AK820_RS14470. Rhea 12908; KEGG R00883; MetaNetX MNXR101376.
- GDP-alpha-D-mannose(2-) -> GDP-4-dehydro-6-deoxy-alpha-D-mannose(2-) + Water in the cytosol. GDP-D-Mannose Dehydratase (EC 4.2.1.47), encoded by WP_000048190.1 or AK820_RS14490. Rhea 23823; KEGG R00888; MetaNetX MNXR100377.
- GDP-4-dehydro-6-deoxy-alpha-D-mannose(2-) + proton + Nicotinamide adenine dinucleotide phosphate - reduced -> GDP-L-fucose(2-) + Nicotinamide adenine dinucleotide phosphate in the cytosol. GDP-L-Fucose Synthase (EC 1.1.1.271), encoded by AK820_RS14485. Rhea 18888; KEGG R05692; MetaNetX MNXR100108.
- Water + mannotriose (beta-1,4) <-> D-Galactose + Melibiose in the cytosol. Alpha-galactosidase (EC 3.2.1.22), encoded by AK820_RS25990. MetaNetX MNXR79744.
- Water + D-Mannitol 1-phosphate -> D-Mannitol + hydrogenphosphate in the cytosol. mannitol 1 phosphatase, encoded by AK820_RS06945. MetaNetX MNXR33003.
- L-Rhamnose <-> L-Rhamnulose in the cytosol. L-rhamnose isomerase (EC 5.3.1.14), encoded by (AK820_RS24840 or WP_001325794.1) or (WP_001325794.1 or AK820_RS24840). MetaNetX MNXR4630.
- ATP + L-Rhamnulose -> ADP + proton + L-Rhamnulose 1-phosphate in the cytosol. rhamnulokinase (EC 2.7.1.5), encoded by AK820_RS24845 or WP_000144118.1. MetaNetX MNXR4631.
- Water + Nicotinamide adenine dinucleotide + Salicylaldehyde <-> 2 proton + Nicotinamide adenine dinucleotide - reduced + Salicylic acid, o-Hydroxybenzoic acid in the cytosol. salicylaldehyde:NAD+ oxidoreductase, encoded by AK820_RS21825 or WP_001289162.1 or WP_000799956.1.
- Nicotinamide adenine dinucleotide phosphate - reduced + L-Sorbose 1-phosphate <-> Nicotinamide adenine dinucleotide phosphate + D-Sorbitol 6-phosphate in the cytosol. L-sorbose 1-phosphate reductase (EC 1.1.1.-), encoded by WP_000853221.1. MetaNetX MNXR59462.
- Nicotinamide adenine dinucleotide phosphate + xylitol <-> proton + Nicotinamide adenine dinucleotide phosphate - reduced + aldehydo-D-xylose in the cytosol. Xylitol:NADP+ oxidoreductase (EC 1.1.1.179), encoded by WP_001058807.1.

Subsystem: Fructose and mannose metabolism